Methionine and cysteine metabolism in Salmonella enterica subsp enterica serovar Enteritidis str 607308 16
Subsystem of AGORA2 Salmonella enterica subsp enterica serovar Enteritidis str 607308 16, a genome-scale metabolic model of Salmonella enterica subsp enterica serovar Enteritidis str 607308 16, version 2.01. It holds 20 reactions and 23 genes.

reaction | equation | compartment | EC | gene rule | PMID
5MTHCYST: Methyltransferase | 5 Methyltetrahydropteroyltri L glutamate + S-Adenosyl-L-homocysteine + proton <-> S-Adenosyl-L-methionine + Tetrahydropteroyltri L glutamate | cytosol | 2.1.1.- | SEEE0816_RS27545 | -
AHCYSNS_r: S-adenosylhomocysteine nucleosidase reversible | S-Adenosyl-L-homocysteine + Water <-> Adenine + S-Ribosyl-L-homocysteine | cytosol | 3.2.2.9 | SEEE0816_RS31330 and SEEE0816_RS31330 | -
RHCCE: S-ribosylhomocysteine cleavage enzyme | S-Ribosyl-L-homocysteine -> 4,5-dihydroxy-2,3-pentanedione + L-homocysteine | cytosol | 4.4.1.21 | SEEE0816_RS46165 | -
CYSTS: Cystathionine Beta-Synthase | L-homocysteine + L-serine -> L-cystathionine + Water | cytosol | 4.2.1.22 | 887068.3.2407_7.peg or 887068.3.923_5.peg | -
CYSTL: cystathionine b-lyase | L-cystathionine + Water -> L-homocysteine + Ammonium + Pyruvate | cytosol | 4.4.1.8 | 887068.3.4047_18.peg | -
METS: Methionine Synthase | 5-Methyltetrahydrofolate + L-homocysteine -> proton + L-methionine + 5,6,7,8-Tetrahydrofolate | cytosol | 2.1.1.13 | 887068.3.1227.peg | -
METAT: Methionine Adenosyltransferase | ATP + Water + L-methionine -> S-Adenosyl-L-methionine + hydrogenphosphate + Diphosphate | cytosol | 2.5.1.6 | SEEE0816_RS42940 | -
METSOXR1r: L-methionine-S-oxide reductase, reversible | L-Methionine Sulfoxide + Reduced thioredoxin <-> Water + L-methionine + Oxidized thioredoxin | cytosol | 1.8.4.13, 1.8.4.14 | SEEE0816_RS41545 | -
CYSS3r: cysteine synthase (Thiosulfate) | O-Acetyl-L-serine + Reduced thioredoxin + thiosulfate(2-) <-> Acetate + L-cysteine + proton + Sulfite + Oxidized thioredoxin | cytosol | 2.5.1.47 | SEEE0816_RS28905 | -
CYSDS: Cysteine Desulfhydrase | L-cysteine + Water -> Hydrogen sulfide + Ammonium + Pyruvate | cytosol | 4.4.1.1 | SEEE0816_RS43290 | -
CYSS: cysteine synthase | O-Acetyl-L-serine + Hydrogen sulfide -> Acetate + L-cysteine + proton | cytosol | 2.5.1.47 | 887068.3.2407_7.peg or 887068.3.923_5.peg | -
METB1: O-Acetyl-L-homoserine succinate-lyase (adding cysteine) | O-Acetyl-L-homoserine + L-cysteine -> Acetate + L-cystathionine + proton | cytosol | 2.5.1.48 | 887068.3.768.peg | -
SHSL1r: O-succinylhomoserine lyase reversible | L-cysteine + O-Succinyl-L-homoserine <-> L-cystathionine + proton + Succinate | cytosol | 4.2.99.9 | SEEE0816_RS28215 | -
SHSL4r: O-succinylhomoserine lyase (elimination), reversible | Water + O-Succinyl-L-homoserine <-> 2-Oxobutanoate + proton + Ammonium + Succinate | cytosol | 4.2.99.9 | SEEE0816_RS28215 | -
MTHPTGHM: 5 methyltetrahydropteroyltriglutamate homocysteine S methyltransferase | 5 Methyltetrahydropteroyltri L glutamate + L-homocysteine -> L-methionine + Tetrahydropteroyltri L glutamate | cytosol | 2.1.1.14 | 887068.3.639_18.peg | -
HSST: homoserine O-succinyltransferase | L-homoserine + Succinyl-CoA -> Coenzyme A + O-Succinyl-L-homoserine | cytosol | 2.3.1.46 | 887068.3.1219.peg | -
RE3009C | Phosphoadenosine phosphosulfate + Reduced thioredoxin -> 2 proton + adenosine 3,5-bismonophosphate(4-) + Sulfite + Oxidized thioredoxin | cytosol | - | unknown gene and SEEE0816_RS27230 | -
SERATi: Serine acetyltransferase (EC 2.3.1.30) | Acetyl-CoA + L-serine -> O-Acetyl-L-serine + Coenzyme A | cytosol | 2.3.1.30 | 887068.3.1047_1.peg or 887068.3.1239_1.peg | -
UNK3: 2-keto-4-methylthiobutyrate transamination | 2-keto-4-methylthiobutyrate + L-glutamate -> 2-Oxoglutarate + L-methionine | cytosol | 2.6.1.5, 2.6.1.57 | SEEE0816_RS35065 | -
r0060: L-Serine Ammonia-Lyase Ec:4.3.1.17 | L-serine -> Ammonium + Pyruvate | cytosol | 4.3.1.17 | (SEEE0816_RS42255 or SEEE0816_RS27380 or SEEE0816_RS44450 or SEEE0816_RS34465) and (SEEE0816_RS44450 or SEEE0816_RS34465 or SEEE0816_RS27380 or SEEE0816_RS42255) | -